AGORA2 Helicobacter pylori NQ4216: Heme synthesis
Organism: Helicobacter pylori NQ4216
8 reactions and 8 genes.
Reactions are grouped by the subsystem they have in other AGORA2 strains.

reaction | equation | compartment | EC | gene rule | PMID
Ferrochelatase, Cytosol | Fe2+ + Protoporphyrin -> 2 proton + Protoheme | cytoplasm | - | AYS48_RS03335 | -
glutamate-1-semialdehyde aminotransferase | L-Glutamate 1-semialdehyde <-> 5-Amino-4-oxopentanoate | cytoplasm | 5.4.3.8 | AYS48_RS02455 | -
Porphobilinogen Synthase | 2 5-Amino-4-oxopentanoate -> 2 Water + proton + Porphobilinogen | cytoplasm | 4.2.1.24 | AYS48_RS01720 | -
Hydroxymethylbilane Synthase | Water + 4 Porphobilinogen -> Hydroxymethylbilane + 4 Ammonium | cytoplasm | 2.5.1.61, 4.3.1.8 | AYS48_RS02110 | -
Uroporphyrinogen-Iii Synthase | Hydroxymethylbilane -> Water + Uroporphyrinogen III | cytoplasm | 4.2.1.75 | AYS48_RS06990 or WP_001207028.1 | -
Uroporphyrinogen Decarboxylase (Uroporphyrinogen Iii) | 4 proton + Uroporphyrinogen III -> 4 Carbon dioxide + Coproporphyrinogen III | cytoplasm | 4.1.1.37 | AYS48_RS04515 | -
Coproporphyrinogen Oxidase (O2 Required) | Coproporphyrinogen III + 2 proton + O2 -> 2 Carbon dioxide + 2 Water + Protoporphyrinogen IX | cytoplasm | 1.3.3.3 | AYS48_RS07000 | -
uroporphyrinogen decarboxylase (uroporphyrinogen I) | UroporphyrinogenI + 4 proton -> 4 Carbon dioxide + Coproporphyrinogen I | cytoplasm | 4.1.1.37 | AYS48_RS04515 | -

Genes: AYS48_RS07000, AYS48_RS03335, AYS48_RS02455, AYS48_RS02110, AYS48_RS01720, AYS48_RS06990, WP_001207028.1, AYS48_RS04515